One subsystem of AGORA2 Helicobacter pylori GAM121Aii, a genome-scale metabolic model of Helicobacter pylori GAM121Aii, version 2.01: 8 reactions and 8 genes.
Reactions are grouped by the subsystem they have in other AGORA2 strains.

1. Ferrochelatase, Cytosol
   Fe2+ + Protoporphyrin → 2 H+ + Protoheme  (cytoplasm)
   Genes: HMPREF1402_RS08240

2. glutamate-1-semialdehyde aminotransferase, EC 5.4.3.8
   L-Glutamate 1-semialdehyde ⇌ 5-Amino-4-oxopentanoate  (cytoplasm)
   Genes: HMPREF1402_RS04900

3. Porphobilinogen Synthase, EC 4.2.1.24
   2 5-Amino-4-oxopentanoate → 2 H2O + H+ + Porphobilinogen  (cytoplasm)
   Genes: HMPREF1402_RS05615

4. Hydroxymethylbilane Synthase, EC 2.5.1.61, 4.3.1.8
   H2O + 4 Porphobilinogen → Hydroxymethylbilane + 4 Ammonium  (cytoplasm)
   Genes: HMPREF1402_RS05245

5. Uroporphyrinogen-Iii Synthase, EC 4.2.1.75
   Hydroxymethylbilane → H2O + Uroporphyrinogen III  (cytoplasm)
   Genes: HMPREF1402_RS03760 or WP_001939141.1

6. Uroporphyrinogen Decarboxylase (Uroporphyrinogen Iii), EC 4.1.1.37
   4 H+ + Uroporphyrinogen III → 4 CO2 + Coproporphyrinogen III  (cytoplasm)
   Genes: HMPREF1402_RS07995

7. Coproporphyrinogen Oxidase (O2 Required), EC 1.3.3.3
   Coproporphyrinogen III + 2 H+ + O2 → 2 CO2 + 2 H2O + Protoporphyrinogen IX  (cytoplasm)
   Genes: HMPREF1402_RS03750

8. uroporphyrinogen decarboxylase (uroporphyrinogen I), EC 4.1.1.37
   UroporphyrinogenI + 4 H+ → 4 CO2 + Coproporphyrinogen I  (cytoplasm)
   Genes: HMPREF1402_RS07995

Subsystem: Heme synthesis